Phenylalanine, tyrosine and tryptophan biosynthesis in Saccharomyces cerevisiae S288C
Subsystem of The Consensus Genome-Scale Metabolic Model of Yeast (hongzhonglu/digital_cell_course), a genome-scale metabolic model of Saccharomyces cerevisiae S288C. It holds 21 reactions and 14 genes.

1. 2-deoxy-D-arabino-heptulosonate 7-phosphate synthetase, EC 2.5.1.54
   D-erythrose 4-phosphate + H2O + phosphoenolpyruvate => 7-phospho-2-dehydro-3-deoxy-D-arabino-heptonic acid + phosphate  (mitochondrion)
   Genes: ARO3 or ARO4
   KEGG R01826; MetaNetX MNXR97218

2. 3-deoxy-D-arabino-heptulosonate 7-phosphate synthetase, EC 2.5.1.54
   D-erythrose 4-phosphate + H2O + phosphoenolpyruvate => 7-phospho-2-dehydro-3-deoxy-D-arabino-heptonic acid + phosphate  (cytoplasm)
   Genes: ARO4 or ARO3
   Evidence: PMID 2880280
   KEGG R01826; MetaNetX MNXR97218

3. 3-dehydroquinate synthase, EC 1.1.1.25, 2.5.1.19, 2.7.1.71, 4.2.1.10, 4.2.3.4
   7-phospho-2-dehydro-3-deoxy-D-arabino-heptonic acid => 3-dehydroquinate + phosphate  (cytoplasm)
   Genes: ARO1
   Evidence: PMID 6355828
   KEGG R03083; MetaNetX MNXR97447

4. 3-dehydroquinate dehydratase, EC 1.1.1.25, 2.5.1.19, 2.7.1.71, 4.2.1.10, 4.2.3.4
   3-dehydroquinate => 3-dehydroshikimate + H2O  (cytoplasm)
   Genes: ARO1
   KEGG R03084; MetaNetX MNXR97449

5. shikimate dehydrogenase, EC 1.1.1.25, 2.5.1.19, 2.7.1.71, 4.2.1.10, 4.2.3.4
   3-dehydroshikimate + H+ + NADPH => NADP(+) + shikimate  (cytoplasm)
   Genes: ARO1
   Evidence: PMID 6355828
   KEGG R02413; MetaNetX MNXR104378

6. prephenate dehydrogenase (NADP), EC 1.3.1.13
   NADP(+) + prephenate => 3-(4-hydroxyphenyl)pyruvate + CO2 + NADPH  (cytoplasm)
   Genes: TYR1
   Evidence: PMID 2697638
   KEGG R01730; MetaNetX MNXR103122

7. tyrosine transaminase, EC 2.6.1.57, 2.6.1.7
   3-(4-hydroxyphenyl)pyruvate + L-alanine <=> L-tyrosine + pyruvate  (cytoplasm)
   Genes: ARO9
   Evidence: PMID 9491082, 9491083
   KEGG R00734; MetaNetX MNXR105000

8. phenylalanine transaminase, EC 2.6.1.58, 2.6.1.7
   L-phenylalanine + pyruvate <=> keto-phenylpyruvate + L-alanine  (cytoplasm)
   Genes: ARO9
   Evidence: PMID 9491082, 9491083
   KEGG R00692; MetaNetX MNXR125716
   Note: MetaNetX ID curated (PR #220) | KEGG ID curated (PR #220)

9. phenylalanine transaminase, EC 2.6.1.39, 2.6.1.57
   2-oxoglutarate + L-phenylalanine <=> keto-phenylpyruvate + L-glutamate  (cytoplasm)
   Genes: ARO8
   Evidence: PMID 9491082, 9491083
   KEGG R00694; MetaNetX MNXR126234
   Note: MetaNetX ID curated (PR #220)

10. tryptophan transaminase, EC 2.6.1.57, 2.6.1.7
   keto-phenylpyruvate + L-tryptophan => indole-3-pyruvate + L-phenylalanine  (cytoplasm)
   Genes: ARO9
   Evidence: PMID 9491082, 9491083
   KEGG R00684; MetaNetX MNXR104947

11. shikimate kinase, EC 1.1.1.25, 2.5.1.19, 2.7.1.71, 4.2.1.10, 4.2.3.4
   ATP + shikimate => 3-phosphoshikimic acid + ADP + H+  (cytoplasm)
   Genes: ARO1
   Evidence: PMID 6355828
   KEGG R02412; MetaNetX MNXR104379

12. 3-phosphoshikimate 1-carboxyvinyltransferase, EC 1.1.1.25, 2.5.1.19, 2.7.1.71, 4.2.1.10, 4.2.3.4
   3-phosphoshikimic acid + phosphoenolpyruvate => 5-O-(1-carboxyvinyl)-3-phosphoshikimic acid + phosphate  (cytoplasm)
   Genes: ARO1
   Evidence: PMID 6355828
   KEGG R03460; MetaNetX MNXR103226

13. chorismate synthase, EC 4.2.3.5
   5-O-(1-carboxyvinyl)-3-phosphoshikimic acid => chorismate + phosphate  (cytoplasm)
   Genes: ARO2
   Evidence: PMID 8971708
   KEGG R01714; MetaNetX MNXR96709

14. anthranilate synthase, EC 4.1.3.27
   chorismate + L-glutamine => anthranilate + H+ + L-glutamate + pyruvate  (cytoplasm)
   Genes: TRP2 and TRP3
   Evidence: PMID 8001582
   KEGG R00986; MetaNetX MNXR95843

15. anthranilate phosphoribosyltransferase, EC 2.4.2.18
   anthranilate + PRPP => diphosphate + N-(5-phospho-beta-D-ribosyl)anthranilate  (cytoplasm)
   Genes: TRP4
   KEGG R01073; MetaNetX MNXR95842

16. phosphoribosylanthranilate isomerase, EC 5.3.1.24
   N-(5-phospho-beta-D-ribosyl)anthranilate => 1-(2-carboxyphenylamino)-1-deoxy-D-ribulose 5-phosphate  (cytoplasm)
   Genes: TRP1
   Evidence: PMID 348687
   KEGG R03509; MetaNetX MNXR103156

17. indole-3-glycerol-phosphate synthase, EC 4.1.1.48, 4.1.3.27
   1-(2-carboxyphenylamino)-1-deoxy-D-ribulose 5-phosphate + H+ => 1-C-(indol-3-yl)glycerol 3-phosphate + CO2 + H2O  (cytoplasm)
   Genes: TRP3
   Evidence: PMID 6323449
   KEGG R03508; MetaNetX MNXR100814

18. tryptophan synthase (indoleglycerol phosphate), EC 4.2.1.20
   1-C-(indol-3-yl)glycerol 3-phosphate + L-serine => glyceraldehyde 3-phosphate + H2O + L-tryptophan  (cytoplasm)
   Genes: TRP5
   Evidence: PMID 6342605
   MetaNetX MNXR132685

19. tryptophan transaminase, EC 2.6.1.39, 2.6.1.57
   2-oxoglutarate + L-tryptophan => indole-3-pyruvate + L-glutamate  (cytoplasm)
   Genes: ARO8
   Evidence: PMID 9491082, 9491083
   KEGG R00684; MetaNetX MNXR104947

20. chorismate mutase, EC 5.4.99.5
   chorismate => prephenate  (cytoplasm)
   Genes: ARO7
   Evidence: PMID 3027508
   KEGG R01715; MetaNetX MNXR96708

21. prephenate dehydratase, EC 4.2.1.51
   H+ + prephenate => CO2 + H2O + keto-phenylpyruvate  (cytoplasm)
   Genes: PHA2
   Evidence: PMID 7502583
   KEGG R01373; MetaNetX MNXR126086
   Note: MetaNetX ID curated (PR #220)